One subsystem of ArabidopsisCoreModel (emilpaulitz/PCM), a genome-scale metabolic model of Arabidopsis thaliana: 5 reactions and 5 genes.
The model file names no subsystems; reactions are grouped by the subsystem or pathway that their identifiers have in BiGG, VMH, KEGG or MetaCyc, so a group may be only a fragment of its pathway.

- (3R)-3-Hydroxytetradecanoyl-[acyl-carrier protein] + UDP-N-acetyl-alpha-D-glucosamine <=> Acyl-carrier protein + UDP-3-O-(3-hydroxytetradecanoyl)-N-acetylglucosamine in the chloroplast. UDP-N-acetylglucosamine acyltransferase (EC 2.3.1.129), encoded by sll0379.
- H2O + UDP-3-O-(3-hydroxytetradecanoyl)-N-acetylglucosamine => Acetate + UDP-3-O-(3-hydroxytetradecanoyl)-D-glucosamine in the chloroplast. UDP-3-O-acetylglucosamine deacetylase (EC 3.5.1.-), encoded by sll1508.
- (3R)-3-Hydroxytetradecanoyl-[acyl-carrier protein] + UDP-3-O-(3-hydroxytetradecanoyl)-D-glucosamine => H+ + Acyl-carrier protein + UDP-2,3-bis(3-hydroxytetradecanoyl)glucosamine in the chloroplast. UDP-3-O-(3-hydroxymyristoyl)glucosamine acyltransferase (EC 2.3.1.-), encoded by slr0776.
- Lipid X + UDP-2,3-bis(3-hydroxytetradecanoyl)glucosamine => H+ + UDP + Lipid A disaccharide in the chloroplast. Lipid A disaccaride synthase (EC 2.4.1.182), encoded by slr0015 and slr1677.
- H2O + UDP-2,3-bis(3-hydroxytetradecanoyl)glucosamine => 2 H+ + Lipid X + UMP in the chloroplast. UDP-sugar hydrolase (EC 3.6.1.54), no gene assigned.

Subsystem: Lipopolysaccharide Biosynthesis / Recycling